546269.21 (emmamglass/ProbioticsAndWomensHealth): Purine metabolism
Organism: Filifactor alocis ATCC 35896
64 reactions and 66 genes.
The model file names no subsystems; reactions are grouped by the subsystem or pathway that their identifiers have in BiGG, VMH, KEGG or MetaCyc, so a group may be only a fragment of its pathway.
Gene identifiers with a prefix, such as faa:HMPREF0389_00498, appear to be sequence matches in KEGG and can belong to other species.

1. Glutamine Ribosylpyrophosphate 5-Phosphate Amidotransferase (rxn28100_c), EC 2.4.2.14
   L-Glutamine + H2O + PRPP -> 5-Phosphoribosylamine + PPi + L-Glutamate + H+  (cytosol)
   Genes: faa:HMPREF0389_00498

2. 5'-Nucleotidase (rxn31973_c), EC 3.1.3.5
   AMP + H2O -> Adenosine + Phosphate  (cytosol)
   Genes: obj:EIO64_03180 or caqu:CAQU_08040 or bih:BIP78_1623 or piv:NCTC13079_01067 or pxl:BS614_10670

3. Purine Nucleoside Phosphorylase (rxn30188_c), EC 2.4.2.1
   Phosphate + Adenosine <-> Adenine + Ribose 1-phosphate  (cytosol)
   Genes: faa:HMPREF0389_01007

4. ADENPRIBOSYLTRAN-RXN (rxn38024_c), EC 2.4.2.7, 2.4.2.8
   Adenine + PRPP -> PPi + AMP + H+  (cytosol)
   Genes: faa:HMPREF0389_00065 or faa:HMPREF0389_00470 or faa:HMPREF0389_00038 or syf:Synpcc7942_2454

5. Deoxyadenosine:orthophosphate ribosyltransferase (rxn01859_c), EC 2.4.2.1
   Adenine + deoxyribose-1-phosphate -> Phosphate + Deoxyadenosine  (cytosol)
   Genes: faa:HMPREF0389_01007

6. Inosine:Phosphate Alpha-D-Ribosyltransferase (rxn01358_c), EC 2.4.2.1, 2.4.2.15
   HYXN + Ribose 1-phosphate -> Phosphate + Inosine  (cytosol)
   Genes: faa:HMPREF0389_01007

7. 5'-AMP nucleotidase (rxn30907_c), EC 3.1.3.5, 3.1.3.99
   IMP + H2O <-> Inosine + Phosphate  (cytosol)
   Genes: obj:EIO64_03180 or caqu:CAQU_08040 or bih:BIP78_1623 or piv:NCTC13079_01067 or pxl:BS614_10670

8. Xanthosine:Orthophosphate Ribosyltransferase (rxn33382_c), EC 2.4.2.-, 2.4.2.1
   XAN + Ribose 1-phosphate -> Phosphate + Xanthosine  (cytosol)
   Genes: faa:HMPREF0389_01007

9. Purine Nucleoside Phosphorylase (rxn30189_c), EC 2.4.2.1, 2.4.2.15
   Guanine + Ribose 1-phosphate -> Phosphate + Guanosine  (cytosol)
   Genes: faa:HMPREF0389_01007

10. 5'-AMP nucleotidase (rxn30908_c), EC 3.1.3.5
   GMP + H2O <-> Guanosine + Phosphate  (cytosol)
   Genes: obj:EIO64_03180 or caqu:CAQU_08040 or bih:BIP78_1623 or piv:NCTC13079_01067 or pxl:BS614_10670

11. 2'-Deoxyadenosine 5'-monophosphate phosphohydrolase (rxn33474_c), EC 3.1.3.5
   dAMP + H2O -> Deoxyadenosine + Phosphate  (cytosol)
   Genes: obj:EIO64_03180 or caqu:CAQU_08040 or bih:BIP78_1623 or piv:NCTC13079_01067 or pxl:BS614_10670

12. Xmp:Pyrophosphate Phosphoribosyltransferase (rxn33365_c), EC 2.4.2.22, 2.4.2.8
   XAN + PRPP -> PPi + H+ + XMP  (cytosol)
   Genes: drm:Dred_2173 or faa:HMPREF0389_00065 or faa:HMPREF0389_00038

13. Xanthosine 5'-Phosphate Phosphohydrolase (rxn33762_c), EC 3.1.3.5
   XMP + H2O -> Xanthosine + Phosphate  (cytosol)
   Genes: obj:EIO64_03180 or caqu:CAQU_08040 or bih:BIP78_1623 or piv:NCTC13079_01067 or pxl:BS614_10670

14. IMP dehydrogenase (rxn27944_c), EC 1.1.1.205
   H2O + NAD + IMP <-> NADH + H+ + XMP  (cytosol)
   Genes: cag:Cagg_3391 or sfc:Spiaf_1610 or faa:HMPREF0389_01061 or ncl:C5F47_08225

15. Gmp Synthetase (rxn27919_c), EC 6.3.4.1, 6.3.5.2
   ATP + NH3 + XMP -> PPi + AMP + 3 H+ + GMP  (cytosol)
   Genes: faa:HMPREF0389_01060

16. Guanylate Kinase (rxn32176_c), EC 2.7.4.8
   ATP + H+ + GMP <-> ADP + GDP  (cytosol)
   Genes: faa:HMPREF0389_00062

17. GMP synthase (rxn38134_c), EC 6.3.5.2
   H2O + ATP + L-Glutamine + XMP -> PPi + AMP + L-Glutamate + 3 H+ + GMP  (cytosol)
   Genes: faa:HMPREF0389_01060

18. Diphosphate 5-Phospho-Alpha-D-Ribosyltransferase (rxn32386_c), EC 2.4.2.22, 2.4.2.7, 2.4.2.8
   Guanine + PRPP -> PPi + H+ + GMP  (cytosol)
   Genes: drm:Dred_2173 or faa:HMPREF0389_00065 or faa:HMPREF0389_00470 or faa:HMPREF0389_00038 or syf:Synpcc7942_2454

19. Adenylate Cyclase, Nucleus (rxn35429_c), EC 4.6.1.1
   ATP -> PPi + H+ + cAMP  (cytosol)
   Genes: lep:Lepto7376_1083 or bof:FQV39_14950 or lfs:HFV01_24045 or run:DR864_12115 or ter:Tery_3412 or aba:Acid345_2395 or rbm:TEF_07415

20. Adenosine 3',5'-Phosphate 5'-Nucleotidohydrolase, Nucleus (rxn35432_c), EC 3.1.4.17, 3.1.4.53
   cAMP + H2O -> AMP + H+  (cytosol)
   Genes: ccoh:SAMEA4530647_0482

21. Guanylate Cyclase, Nucleus (rxn35443_c), EC 4.6.1.1, 4.6.1.2
   GTP -> cGMP + PPi + H+  (cytosol)
   Genes: lep:Lepto7376_1083 or bof:FQV39_14950 or lfs:HFV01_24045 or run:DR864_12115 or ter:Tery_3412 or aba:Acid345_2395 or rbm:TEF_07415

22. 3.6.4.9-RXN (rxn38233_c), EC 3.6.1.15, 3.6.1.3, 3.6.1.5
   H2O + ATP -> ADP + Phosphate + H+  (cytosol)
   Genes: ckn:Calkro_0350 or mhaz:BHR79_08540 or faa:HMPREF0389_01689 or aaxa:NCTC10138_00241 or arf:AR1Y2_0359 or saf:SULAZ_1426 or cfm:BJL90_02685

23. Hypoxanthine Phosphoribosyltransferase (rxn32969_c), EC 2.4.2.8
   HYXN + PRPP -> PPi + H+ + IMP  (cytosol)
   Genes: faa:HMPREF0389_00065 or faa:HMPREF0389_00038

24. 2'-Deoxyinosine-5'-triphosphate pyrophosphohydrolase (rxn02518_c), EC 3.6.1.-, 3.6.1.19
   dITP + H2O -> dIMP + PPi + 2 H+  (cytosol)
   Genes: cst:CLOST_0588

25. XTP pyrophosphohydrolase (rxn01962_c), EC 3.6.1.-, 3.6.1.19, 3.6.1.66
   XTP + H2O -> PPi + 2 H+ + XMP  (cytosol)
   Genes: cst:CLOST_0588

26. GTP diphosphohydrolase (diphosphate-forming) (rxn33568_c), EC 3.6.1.19, 3.6.1.8
   H2O + GTP -> PPi + 2 H+ + GMP  (cytosol)
   Genes: cst:CLOST_0588 or arf:AR1Y2_0359

27. Inosine 5'-triphosphate pyrophosphohydrolase (rxn32148_c), EC 3.6.1.-, 3.6.1.19, 3.6.1.8
   ITP + H2O -> PPi + 2 H+ + IMP  (cytosol)
   Genes: cst:CLOST_0588 or arf:AR1Y2_0359

28. Atp:Damp Phosphotransferase (rxn32473_c), EC 2.7.4.11, 2.7.4.3
   ATP + H+ + dAMP <-> dADP + ADP  (cytosol)
   Genes: faa:HMPREF0389_00826

29. 2'-Deoxyadenosine 5'-diphosphate:oxidized-thioredoxin (rxn30428_c), EC 1.17.4.1
   ADP + trdrd <-> H2O + dADP + trdox  (cytosol)
   Genes: faa:HMPREF0389_01621 or faa:HMPREF0389_01622 or hmi:soil367_17895

30. dATP:pyruvate 2-O-phosphotransferase (rxn35439_c), EC 2.7.1.40
   Phosphoenolpyruvate + H+ + dADP <-> dATP + Pyruvate  (cytosol)
   Genes: faa:HMPREF0389_00387

31. GTP:pyruvate 2-O-phosphotransferase (rxn35442_c), EC 2.7.1.40
   GDP + Phosphoenolpyruvate + H+ <-> Pyruvate + GTP  (cytosol)
   Genes: faa:HMPREF0389_00387

32. dATP:pyruvate O2-phosphotransferase (rxn35430_c), EC 2.7.1.40
   Phosphoenolpyruvate + H+ + dGDP <-> Pyruvate + dGTP  (cytosol)
   Genes: faa:HMPREF0389_00387

33. 2'-Deoxyguanosine 5'-triphosphate diphosphohydrolase (rxn32974_c), EC 3.6.1.-, 3.6.1.19
   dGTP + H2O -> PPi + 2 H+ + dGMP  (cytosol)
   Genes: cst:CLOST_0588

34. 2'-Deoxyguanosine 5'-monophosphate phosphohydrolase (rxn32378_c), EC 3.1.3.5
   dGMP + H2O -> Deoxyguanosine + Phosphate  (cytosol)
   Genes: obj:EIO64_03180 or caqu:CAQU_08040 or bih:BIP78_1623 or piv:NCTC13079_01067 or pxl:BS614_10670

35. Dgmp Phosphotransferase (rxn32939_c), EC 2.7.4.12, 2.7.4.8
   ATP + H+ + dGMP <-> ADP + dGDP  (cytosol)
   Genes: faa:HMPREF0389_00062

36. 2'-Deoxyguanosine 5'-diphosphate:oxidized-thioredoxin (rxn30429_c), EC 1.17.4.1
   GDP + trdrd <-> dGDP + H2O + trdox  (cytosol)
   Genes: faa:HMPREF0389_01621 or faa:HMPREF0389_01622 or hmi:soil367_17895

37. Adenylokinase (rxn27685_c), EC 2.7.4.3
   ATP + AMP + H+ <-> 2 ADP  (cytosol)
   Genes: faa:HMPREF0389_00826

38. Phosphoribosylglycinamide Formyltransferase (rxn32750_c), EC 2.1.2.2
   10-Formyltetrahydrofolate + GAR <-> H+ + Tetrahydrofolate + N-Formyl-GAR  (cytosol)
   Genes: alus:STSP2_00702 or faa:HMPREF0389_00496

39. 10-Formyltetrahydrofolate:5'-phosphoribosyl-5-amino-4- (rxn27692_c), EC 2.1.2.3
   10-Formyltetrahydrofolate + AICAR <-> FAICAR + Tetrahydrofolate  (cytosol)
   Genes: faa:HMPREF0389_00495

40. IMP 1,2-hydrolase (decyclizing) (rxn30710_c), EC 2.1.2.3, 3.5.4.10
   FAICAR -> H2O + IMP  (cytosol)
   Genes: faa:HMPREF0389_00495

41. Phosphoribosylformylglycinamidine Synthase (rxn32174_c), EC 6.3.5.3
   H2O + ATP + L-Glutamine + N-Formyl-GAR -> ADP + Phosphate + L-Glutamate + H+ + 5'-Phosphoribosylformylglycinamidine  (cytosol)
   Genes: faa:HMPREF0389_00494

42. Phosphoribosylformylglycinamidine Cyclo-Ligase (rxn32851_c), EC 6.3.3.1
   5'-Phosphoribosylformylglycinamidine + ATP <-> AIR + ADP + Phosphate + H+  (cytosol)
   Genes: bpro:PMF13cell1_05378 or faa:HMPREF0389_00497

43. Gtp Diphosphokinase (rxn33193_c), EC 2.7.6.5
   ATP + GTP <-> Guanosine 5'-triphosphate,3'-diphosphate + AMP + 2 H+  (cytosol)
   Genes: faa:HMPREF0389_01594 or faa:HMPREF0389_00469 or faa:HMPREF0389_00544

44. Guanosine-5'-Triphosphate,3'-Diphosphate Pyrophosphatase (rxn33412_c), EC 3.6.1.11, 3.6.1.40
   H2O + Guanosine 5'-triphosphate,3'-diphosphate -> Phosphate + H+ + Guanosine 3',5'-bis(diphosphate)  (cytosol)
   Genes: tid:Thein_0147 or faa:HMPREF0389_00580 or faa:HMPREF0389_00593

45. Guanosine-3',5'-bis(diphosphate) 3'-pyrophosphohydrolase (rxn33062_c), EC 3.1.7.2
   Guanosine 3',5'-bis(diphosphate) + H2O -> PPi + GDP  (cytosol)
   Genes: btg:BTB_502p05130 or faa:HMPREF0389_00469

46. Sulfate Adenylyltransferase (rxn33490_c), EC 2.7.7.4
   PPi + APS -> Sulfate + ATP  (cytosol)
   Genes: rpd:RPD_1153 or brc:BCCGELA001_32535 or pmob:HG718_01310 or aper:A0U91_02320 or brk:CWS35_01960 or ipo:Ilyop_2848 or mlg:CWB41_06285

47. Adenylylsulfate Kinase (rxn27688_c), EC 2.7.1.25
   ATP + APS <-> ADP + 3-phosphoadenylylsulfate + H+  (cytosol)
   Genes: rpd:RPD_1153 or brc:BCCGELA001_32535 or pmob:HG718_01310 or aper:A0U91_02320 or brk:CWS35_01960 or ipo:Ilyop_2848 or mlg:CWB41_06285

48. Deoxyguanosine:orthophosphate ribosyltransferase (rxn01446_c), EC 2.4.2.1, 2.4.2.4
   deoxyribose-1-phosphate + Guanine -> Phosphate + Deoxyguanosine  (cytosol)
   Genes: faa:HMPREF0389_01007

49. Deoxyinosine:orthophosphate ribosyltransferase (rxn01985_c), EC 2.4.2.1, 2.4.2.4
   HYXN + deoxyribose-1-phosphate -> Deoxyinosine + Phosphate  (cytosol)
   Genes: faa:HMPREF0389_01007

50. Phosphoribosylaminoimidazole-Succinocarboxamide Synthetase (rxn37546_c), EC 6.3.2.6
   5'-Phosphoribosyl-4-carboxy-5-aminoimidazole + ATP + L-Aspartate -> SAICAR + ADP + Phosphate + 2 H+  (cytosol)
   Genes: faa:HMPREF0389_00399

51. ATP:carbamate phosphotransferase (rxn37674_c), EC 2.7.2.2
   ADP + 2 H+ + Carbamoylphosphate -> ATP + CO2 + NH3  (cytosol)
   Genes: faa:HMPREF0389_00535

52. 1-(5'-Phosphoribosyl)-5-Amino-4-Imidazolecarboxamide:Pyrophosphate Phosphoribosyltransferase (rxn03039_c), EC 2.4.2.7
   5-Amino-4-imidazolecarboxyamide + PRPP -> AICAR + PPi + H+  (cytosol)
   Genes: faa:HMPREF0389_00470 or syf:Synpcc7942_2454

53. APS:ATP adenylyltransferase (rxn35431_c), EC 2.7.7.53
   ATP + APS -> AppppA + Sulfate + H+  (cytosol)
   Genes: pfi:PFC_04760

54. P1,P4-Bis(5'-Adenosyl)-Tetraphosphate Adenylohydrolase (rxn00133_c), EC 3.6.1.17, 3.6.1.61
   H2O + AppppA <-> ATP + AMP + H+  (cytosol)
   Genes: msv:Mesil_0927

55. ADP:ATP adenylyltransferase (rxn35428_c), EC 2.7.7.53
   ATP + ADP -> Phosphate + H+ + AppppA  (cytosol)
   Genes: pfi:PFC_04760

56. Adp-Ribose Pyrophosphatase (rxn28560_c), EC 3.6.1.-, 3.6.1.13, 3.6.1.21
   ADPribose + H2O -> AMP + 2 H+ + ribose-5-phosphate  (cytosol)
   Genes: faa:HMPREF0389_00507

57. 2',3'-Cyclic GMP 3'-nucleotidohydrolase (rxn19339_c), EC 3.1.4.16
   2',3'-Cyclic GMP + H2O <-> Gp + H+  (cytosol)
   Genes: pxl:BS614_10670

58. 3'-nucleotidase (GMP) (rxn17765_c), EC 3.1.3.6
   H2O + Gp -> Phosphate + Guanosine  (cytosol)
   Genes: pxl:BS614_10670

59. 2',3'-Cyclic AMP 3'-nucleotidohydrolase (rxn19338_c), EC 3.1.4.16
   2',3'-Cyclic AMP + H2O <-> 3'-AMP + H+  (cytosol)
   Genes: pxl:BS614_10670

60. 3'-Adenosine monophosphate phosphohydrolase (rxn17763_c), EC 3.1.3.6
   H2O + 3'-AMP -> Phosphate + Adenosine  (cytosol)
   Genes: pxl:BS614_10670

61. ATP Pyrophosphatase (rxn33891_c), EC 3.6.1.8
   H2O + ATP -> PPi + AMP + 2 H+  (cytosol)
   Genes: arf:AR1Y2_0359

62. (S)-Ureidoglycolate:NADP+ oxidoreductase (rxn02103_c), EC 1.1.1.154
   Ureidoglycolate + NADP <-> Oxalurate + NADPH + H+  (cytosol)
   Genes: shv:AAT16_12735

63. (S)-Ureidoglycolate:NAD+ oxidoreductase (rxn02102_c), EC 1.1.1.154, 1.1.1.350
   NAD + Ureidoglycolate <-> Oxalurate + NADH + H+  (cytosol)
   Genes: shv:AAT16_12735

64. 5-carboxyamino-1-(5-phospho-D-ribosyl)imidazole carboxymutase (rxn05115_c), EC 5.4.99.18
   5'-Phosphoribosyl-4-carboxy-5-aminoimidazole -> 5-phosphoribosyl-5-carboxyaminoimidazole + H+  (cytosol)
   Genes: faa:HMPREF0389_00499

Genes: faa:HMPREF0389_00498, obj:EIO64_03180, caqu:CAQU_08040, bih:BIP78_1623, piv:NCTC13079_01067, pxl:BS614_10670, ccoh:SAMEA4530647_0482, drm:Dred_2173, faa:HMPREF0389_00065, faa:HMPREF0389_00038, faa:HMPREF0389_00470, syf:Synpcc7942_2454, lep:Lepto7376_1083, bof:FQV39_14950, lfs:HFV01_24045, run:DR864_12115, ter:Tery_3412, aba:Acid345_2395, rbm:TEF_07415, ckn:Calkro_0350, mhaz:BHR79_08540, faa:HMPREF0389_01689, aaxa:NCTC10138_00241, arf:AR1Y2_0359, saf:SULAZ_1426, cfm:BJL90_02685, cst:CLOST_0588, faa:HMPREF0389_00826, faa:HMPREF0389_01621, faa:HMPREF0389_01622, hmi:soil367_17895, bpro:PMF13cell1_05378, faa:HMPREF0389_00497, faa:HMPREF0389_00387, alus:STSP2_00702, faa:HMPREF0389_00496, faa:HMPREF0389_01594, faa:HMPREF0389_00469, faa:HMPREF0389_00544, rpd:RPD_1153, brc:BCCGELA001_32535, pmob:HG718_01310, aper:A0U91_02320, brk:CWS35_01960, ipo:Ilyop_2848, mlg:CWB41_06285, faa:HMPREF0389_01007, faa:HMPREF0389_00494, faa:HMPREF0389_00399, btg:BTB_502p05130, faa:HMPREF0389_00535, cag:Cagg_3391, sfc:Spiaf_1610, faa:HMPREF0389_01061, ncl:C5F47_08225, tid:Thein_0147, faa:HMPREF0389_00580, faa:HMPREF0389_00593, pfi:PFC_04760, faa:HMPREF0389_00507, faa:HMPREF0389_00495, faa:HMPREF0389_00062, faa:HMPREF0389_01060, msv:Mesil_0927, shv:AAT16_12735, faa:HMPREF0389_00499